Phosphatidylethanolamine Biosynthesis PE(18:0/16:1(9Z)) (SMP0150549, PW152218)

Organism: Bos taurus
Category: Metabolite Pathway / Metabolic
Propagated by homology from SMP0015204

Description
Phosphatidylethanolamines (PE) are a class of phospholipids that incorporate a phosphoric acid headgroup into a diacylglycerol backbone. They are the second most abundant phospholipid in eukaryotic cell membranes, and contrary to phosphatidylcholine, it is concentrated with phosphatidylserine in the cell membrane's inner leaflet. In Homo sapiens, there exist two phosphatidylethanolamine biosynthesis pathways. In the visualization, all enzymes that are dark green in colour are membrane-localized. The first pathway synthesizes phosphatidylethanolamine from ethanolamine via the Kennedy pathway. First, the cytosol-localized enzyme choline/ethanolamine kinase catalyzes the conversion of choline into phosphocholine. Second, choline-phosphate cytidylyltransferase, localized to the endoplasmic reticulum membrane, catalyzes the conversion of phosphocholine to CDP-choline. Last, choline/ethanolaminephosphotransferase catalyzes phosphatidylcholine biosynthesis from CDP-choline. It requires either magnesium or manganese ions as cofactors. Phosphatidylethanolamine is also synthesized from phosphatidylserine at the mitochondrial inner membrane by phosphatidylserine decarboxylase. Phosphatidylserine, itself, is synthesized using a base-exchange reaction with phosphatidylcholine. This reaction is catalyzed by phosphatidylserine synthase which is located in the endoplasmic reticulum membrane.

Proteins
Ethanolamine-phosphate cytidylyltransferase (PCYT2, Q5EA75)

Metabolites
Adenosine diphosphate; Adenosine triphosphate; Carbon dioxide; CDP-ethanolamine; Choline; Cytidine monophosphate; Cytidine triphosphate; DG(18:0/16:1(9Z)/0:0); Ethanolamine; Hydrogen Ion; L-Serine; O-Phosphoethanolamine; PC(18:0/16:1(9Z)); PE(18:0/16:1(9Z)); Phosphatidylcholine; PS(18:0/16:1(9Z)); Pyrophosphate

Reactions among these elements
1. Ethanolamine + Adenosine triphosphate => O-Phosphoethanolamine + Adenosine diphosphate + Hydrogen Ion; catalyst: Choline/ethanolamine kinase
2. Cytidine triphosphate + O-Phosphoethanolamine => Pyrophosphate + CDP-ethanolamine; catalyst: Ethanolamine-phosphate cytidylyltransferase (PCYT2)
3. CDP-ethanolamine + DG(18:0/16:1(9Z)/0:0) => Cytidine monophosphate + PE(18:0/16:1(9Z)); catalyst: Choline/ethanolaminephosphotransferase
4. PC(18:0/16:1(9Z)) + L-Serine => Choline + PS(18:0/16:1(9Z)); catalyst: Phosphatidylserine synthase
5. PS(18:0/16:1(9Z)) + Hydrogen Ion => PE(18:0/16:1(9Z)) + Carbon dioxide; catalyst: phosphatidylserine decarboxylase, Phosphatidylserine decarboxylase

References
PMID 19393038, PMID 16305752, PMID 6859873